AGORA2 Staphylococcus aureus subsp aureus TCH130: Fructose and mannose metabolism
Organism: Staphylococcus aureus subsp aureus TCH130
6 reactions and 6 genes.

- D-Fructose 1-phosphate <-> Dihydroxyacetone phosphate + D-Glyceraldehyde in the cytosol. D-Fructose 1-Phosphate D-Glyceraldehyde-3-Phosphate-Lyase (EC 4.1.2.13), encoded by HMPREF0774_RS13505. Rhea 30854; KEGG R02568; MetaNetX MNXR99460.
- ATP + D-Mannose -> ADP + H+ + D-Mannose 6-phosphate in the cytosol. Hexokinase (D-Mannose:ATP) (EC 2.7.1.1, 2.7.1.7), no gene assigned. Rhea 11031; KEGG R01326; MetaNetX MNXR95795.
- D-Mannose 6-phosphate <-> D-Fructose 6-phosphate in the cytosol. Mannose-6-Phosphate Isomerase (EC 5.3.1.8), encoded by HMPREF0774_RS05085 or HMPREF0774_RS13415. KEGG R01819; MetaNetX MNXR101382.
- D-Mannitol 1-phosphate + NAD+ <-> D-Fructose 6-phosphate + H+ + NADH in the cytosol. mannitol-1-phosphate 5-dehydrogenase (EC 1.1.1.17), encoded by HMPREF0774_RS13360. MetaNetX MNXR83262.
- D-Mannose 1-phosphate <-> D-Mannose 6-phosphate in the cytosol. Phosphomannomutase (EC 5.4.2.8), encoded by HMPREF0774_RS05860. Rhea 11143; KEGG R01818; MetaNetX MNXR101729.
- ATP + D-Fructose -> ADP + D-Fructose 6-phosphate + H+ in the cytosol. Hexokinase (D-Fructose:ATP) (EC 2.7.1.1, 2.7.1.4), encoded by HMPREF0774_RS16420. KEGG R00867; MetaNetX MNXR100614.